Nicotinate and nicotinamide metabolism - Paenarthrobacter sp. YJN-D
KEGG pathway payn00760
Organism: Paenarthrobacter sp. YJN-D (Prokaryotes > Bacteria > Actinomycetota > Paenarthrobacter)
The steps and any description are KEGG's general ones. This genome's genes are matched to them by orthology.
Only part of this genome's gene assignments is listed here.
Class: Metabolism > Metabolism of cofactors and vitamins

NAD biosynthesis, aspartate => quinolinate => NAD (module M00115, complete in this genome)
1) L-Aspartate => Iminoaspartate. L-Aspartate + Oxygen <=> Iminoaspartate + Hydrogen peroxide (R00481, EC 1.4.3.16). Catalysed by L-aspartate oxidase: HMI60_12175. Alternatively: L-Aspartate + NAD+ <=> Iminoaspartate + NADH + H+ (R07410, EC 1.4.1.21). Catalysed by aspartate dehydrogenase: HMI60_17305. Alternatively: L-Aspartate + NADP+ <=> Iminoaspartate + NADPH + H+ (R07407, EC 1.4.1.21). Catalysed by aspartate dehydrogenase: HMI60_17305.
2) Iminoaspartate => Quinolinate. Quinolinate + 2 H2O + Orthophosphate <=> Iminoaspartate + Glycerone phosphate (R04292, EC 2.5.1.72). Catalysed by quinolinate synthase: nadA (HMI60_12180).
3) Quinolinate => Nicotinate D-ribonucleotide. Nicotinate D-ribonucleotide + Diphosphate + CO2 <=> Quinolinate + 5-Phospho-alpha-D-ribose 1-diphosphate (R03348, EC 2.4.2.19). Catalysed by nicotinate-nucleotide pyrophosphorylase (carboxylating): HMI60_12170.
4) Nicotinate D-ribonucleotide <=> Deamino-NAD+. ATP + Nicotinate D-ribonucleotide <=> Diphosphate + Deamino-NAD+ (R03005, EC 2.7.7.18). Catalysed by nicotinate-nucleotide adenylyltransferase: HMI60_04235.
5) Deamino-NAD+ => NAD+. ATP + Deamino-NAD+ + Ammonia <=> AMP + Diphosphate + NAD+ (R00189, EC 6.3.1.5). Catalysed by NAD+ synthase: nadE (HMI60_06520).

Further reactions
  Blue pigment => 3,3'-Bipyridine-2,2',5,5',6,6'-hexol. 3,3'-Bipyridine-2,2',5,5',6,6'-hexol + NAD+ <=> Blue pigment + NADH + H+ (R10131, EC 1.1.1.328). Catalysed by nicotine blue oxidoreductase: HMI60_16295.
  Blue pigment => 3,3'-Bipyridine-2,2',5,5',6,6'-hexol. 3,3'-Bipyridine-2,2',5,5',6,6'-hexol + NADP+ <=> Blue pigment + NADPH + H+ (R10132, EC 1.1.1.328). Catalysed by nicotine blue oxidoreductase: HMI60_16295.
  Succinate semialdehyde => Succinate. Succinate semialdehyde + NAD+ + H2O <=> Succinate + NADH + H+ (R00713, EC 1.2.1.16). Catalysed by succinate-semialdehyde dehydrogenase / glutarate-semialdehyde dehydrogenase: HMI60_02060, HMI60_10495, HMI60_17415.
  Succinate semialdehyde => Succinate. Succinate semialdehyde + NADP+ + H2O <=> Succinate + NADPH + H+ (R00714, EC 1.2.1.16, 1.2.1.79). Catalysed by succinate-semialdehyde dehydrogenase / glutarate-semialdehyde dehydrogenase: HMI60_02060, HMI60_10495, HMI60_17415.
  Nicotinate D-ribonucleotide <=> Nicotinate. Nicotinate D-ribonucleotide + Diphosphate + ADP + Orthophosphate <=> Nicotinate + 5-Phospho-alpha-D-ribose 1-diphosphate + ATP + H2O + H+ (R01724, EC 6.3.4.21). Catalysed by nicotinate phosphoribosyltransferase: HMI60_12385.
  Nicotinate D-ribonucleotide => Nicotinate D-ribonucleoside. Nicotinate D-ribonucleotide + H2O <=> Nicotinate D-ribonucleoside + Orthophosphate (R03346, EC 3.1.3.5). Catalysed by 5'-nucleotidase: HMI60_07975; 5'-nucleotidase: HMI60_06615.
  Nicotinate D-ribonucleoside <=> Nicotinate. Nicotinate D-ribonucleoside + Orthophosphate <=> Nicotinate + alpha-D-Ribose 1-phosphate + H+ (R02295, EC 2.4.2.1). Catalysed by purine-nucleoside phosphorylase: HMI60_10795.
  Deamino-NAD+ => Nicotinate D-ribonucleotide. Deamino-NAD+ + H2O <=> AMP + Nicotinate D-ribonucleotide (R03004, EC 3.6.1.22). Catalysed by NAD+ diphosphatase: nudC (HMI60_13250).
  Nicotinamide => Nicotinate. Nicotinamide + H2O <=> Nicotinate + Ammonia (R01268, EC 3.5.1.19). Catalysed by nicotinamidase/pyrazinamidase: HMI60_12390.
  NAD+ => Nicotinamide D-ribonucleotide. NAD+ + H2O <=> AMP + Nicotinamide D-ribonucleotide (R00103, EC 3.6.1.22). Catalysed by NAD+ diphosphatase: nudC.
  Nicotinamide D-ribonucleotide <=> NAD+. ATP + Nicotinamide D-ribonucleotide <=> Diphosphate + NAD+ (R00137, EC 2.7.7.18). Catalysed by nicotinate-nucleotide adenylyltransferase: HMI60_04235.
  NAD+ => NADP+. ATP + NAD+ <=> ADP + NADP+ (R00104, EC 2.7.1.23). Catalysed by NAD+ kinase: HMI60_00895.
  NAD+ <=> NADP+. NADPH + NAD+ + H+ <=> NADP+ + NADH + H+ (R13176, EC 7.1.1.1). Catalysed by proton-translocating NAD(P)+ transhydrogenase subunit alpha: HMI60_19305, HMI60_19310; proton-translocating NAD(P)+ transhydrogenase subunit beta: HMI60_19300.
  Nicotinamide D-ribonucleotide => Nicotinate D-ribonucleotide. Nicotinamide D-ribonucleotide + H2O <=> Nicotinate D-ribonucleotide + Ammonia (R02322, EC 3.5.1.42). Catalysed by nicotinamide-nucleotide amidase: HMI60_11725.
  Nicotinamide D-ribonucleotide => Nicotinamide-beta-riboside. Nicotinamide D-ribonucleotide + H2O <=> Nicotinamide-beta-riboside + Orthophosphate (R02323, EC 3.1.3.5). Catalysed by 5'-nucleotidase: HMI60_07975; 5'-nucleotidase: HMI60_06615.
  Nicotinamide-beta-riboside <=> Nicotinamide. Nicotinamide-beta-riboside + Orthophosphate <=> Nicotinamide + alpha-D-Ribose 1-phosphate (R02294, EC 2.4.2.1). Catalysed by purine-nucleoside phosphorylase: HMI60_10795.

Modules complete in this genome
  NAD biosynthesis, aspartate => quinolinate => NAD (M00115)
